AGORA2 Escherichia coli KTE165: Purine synthesis
Organism: Escherichia coli KTE165
13 reactions and 13 genes.

reaction | equation | compartment | EC | gene rule | PMID
ADSL1r: adenylsuccinate lyase | N6-(1,2-Dicarboxyethyl)-AMP ⇌ AMP + Fumarate | cytosol | 4.3.2.2 | (WP_000423735.1 or A31K_RS07110) or (WP_000423735.1 or A31K_RS07110) | -
ADSL2r: adenylosuccinate lyase | (S)-2-[5-Amino-1-(5-phospho-D-ribosyl)imidazole-4-carboxamido]succinate ⇌ 5-Amino-1-(5-Phospho-D-ribosyl)imidazole-4-carboxamide + Fumarate | cytosol | 4.3.2.2 | (A31K_RS07110 or WP_000423735.1) or (WP_000423735.1 or A31K_RS07110) | -
AICART: Phosphoribosylaminoimidazolecarboxamide Formyltransferase | 10-Formyltetrahydrofolate + 5-Amino-1-(5-Phospho-D-ribosyl)imidazole-4-carboxamide ⇌ 5-Formamido-1-(5-phospho-D-ribosyl)imidazole-4-carboxamide + 5,6,7,8-Tetrahydrofolate | cytosol | 2.1.2.3 | 1182735.3.1475_12.peg | -
IMPC: IMP Cyclohydrolase | H2O + IMP ⇌ 5-Formamido-1-(5-phospho-D-ribosyl)imidazole-4-carboxamide | cytosol | 2.1.2.3, 3.5.4.10 | 1182735.3.1475_12.peg | -
GLUPRT: Glutamine Phosphoribosyldiphosphate Amidotransferase | L-glutamine + H2O + 5-Phospho-alpha-D-ribose 1-diphosphate → L-glutamate + Diphosphate + 5-Phospho-beta-D-ribosylamine | cytosol | 2.4.2.14 | 1182735.3.4288.peg | -
PRAGS: phosphoribosylglycinamide synthetase | ATP + Glycine + 5-Phospho-beta-D-ribosylamine → ADP + N1-(5-Phospho-D-ribosyl)glycinamide + H+ + phosphate | cytosol | 6.3.4.13 | 1182735.3.1474.peg | -
GARFTi: phosphoribosylglycinamide formyltransferase, irreversible | 10-Formyltetrahydrofolate + N1-(5-Phospho-D-ribosyl)glycinamide → N2-Formyl-N1-(5-phospho-D-ribosyl)glycinamide + H+ + 5,6,7,8-Tetrahydrofolate | cytosol | 2.1.2.2 | 1182735.3.4440_3.peg | -
PRFGS: Phosphoribosylformylglycinamidine Synthase | ATP + N2-Formyl-N1-(5-phospho-D-ribosyl)glycinamide + L-glutamine + H2O → ADP + 2-(Formamido)-N1-(5-phospho-D-ribosyl)acetamidine + L-glutamate + H+ + phosphate | cytosol | 6.3.5.3 | 1182735.3.4498_5_6.peg or 1182735.3.4498_5_6.peg | -
PRAIS: phosphoribosylaminoimidazole synthase | ATP + 2-(Formamido)-N1-(5-phospho-D-ribosyl)acetamidine → ADP + 5-amino-1-(5-phospho-D-ribosyl)imidazole + 2 H+ + phosphate | cytosol | 6.3.3.1 | 1182735.3.4439_8.peg | -
AIRC4: Phosphoribosylaminoimidazole carboxylase | 5-amino-1-(5-phospho-D-ribosyl)imidazole + ATP + Bicarbonate → 5-amino-1-(5-phospho-D-ribosyl)imidazole-4-carboxylate + ADP + H+ + phosphate | cytosol | 4.1.1.21 | 1182735.3.2425_9.peg | -
PRASCSi: phosphoribosylaminoimidazolesuccinocarboxamide synthase | 5-amino-1-(5-phospho-D-ribosyl)imidazole-4-carboxylate + L-aspartate + ATP → (S)-2-[5-Amino-1-(5-phospho-D-ribosyl)imidazole-4-carboxamido]succinate + ADP + H+ + phosphate | cytosol | 6.3.2.6 | 1182735.3.4427_10.peg | -
GART: GAR transformylase-T | ATP + Formate + N1-(5-Phospho-D-ribosyl)glycinamide → ADP + N2-Formyl-N1-(5-phospho-D-ribosyl)glycinamide + H+ + phosphate | cytosol | 2.1.2.- | WP_000173466.1 or A31K_RS04045 | -
INSK: Insosine Kinase | ATP + Inosine → ADP + H+ + IMP | cytosol | 2.7.1.73 | A31K_RS10380 | -